1499681.0 (lanl/friendlyNets): Glycerolipid metabolism
Organism: Collinsella sp. MS5
4 reactions and 9 genes.
The model file names no subsystems; reactions are grouped by the subsystem or pathway that their identifiers have in BiGG, VMH, KEGG or MetaCyc, so a group may be only a fragment of its pathway.

- Glycerol + NAD <-> Glycerone + NADH + H+ in the cytosol. glycerol:NAD+ 2-oxidoreductase (EC 1.1.1.6), encoded by MBU9062169.1 or MBU9063087.1 or MBU9062168.1.
- ATP + Glycerol -> ADP + H+ + Glycerol-3-phosphate in the cytosol. ATP:glycerol 3-phosphotransferase (EC 2.7.1.30), encoded by MBU9063635.1.
- NAD + Glycerol <-> NADH + H+ + D-Glyceraldehyde in the cytosol. Glycerol:NAD+ oxidoreductase (EC 1.1.1.-, 1.1.1.1, 1.1.1.21), encoded by MBU9063286.1 or MBU9063738.1 or MBU9062032.1.
- H2O + NAD + D-Glyceraldehyde -> NADH + 2 H+ + Glycerate in the cytosol. D-Glyceraldehyde:NAD+ oxidoreductase (EC 1.2.1.3), encoded by MBU9062031.1 or MBU9062015.1.

Genes: MBU9062169.1, MBU9063087.1, MBU9062168.1, MBU9063635.1, MBU9063286.1, MBU9063738.1, MBU9062032.1, MBU9062031.1, MBU9062015.1